One subsystem of AGORA2 Bacillus cereus MC67, a genome-scale metabolic model of Bacillus cereus MC67, version 2.01: 4 reactions and 11 genes.

reaction | equation | compartment | EC | gene rule | PMID
N-Acetyl-D-galactosaminyl-(N-acetylneuraminyl)-D-galactosyl-D-glucosylceramide Hydrolase | N-Acetyl-D-galactosaminyl-1,4-beta-N-acetylneuraminyl-2,3-alpha-D- galactosyl-1,4-beta-D-glucosylceramide + H2O <=> N-acetylneuraminate + GA2 | cytosol | - | II3_RS22875 or II3_RS22565 or II3_RS19475 | -
(N-Acetylneuraminyl)-D-galactosyl-D-glucosylceramide hydrolase | beta-D-Galactosyl-1,4-beta-D-glucosylceramide + N-acetylneuraminate <=> alpha-N-acetylneuraminosyl-(2->3)-beta-D-galactosyl-(1->4)-beta-D-glucosylceramide(1-) + H2O | cytosol | - | II3_RS22565 or II3_RS22875 or II3_RS19475 | -
Sphingomyelin Phosphodiesterase | H2O + sphingomyelin betaine => choline phosphate(1-) + N-acylsphingosine + H+ | cytosol | 3.1.4.12 | II3_RS17625 or WP_002160580.1 or WP_002161669.1 or II3_RS24605 or WP_002160865.1 or WP_002158345.1 or II3_RS02745 or II3_RS19975 | -
Sialidase, Cytosol (Neu2) | N-acetylneuraminosyl-D-galactosyl-N-acetyl-D-galactosaminyl-(N-acetylneuraminosyl)-D-galactosyl-D-glucosylceramide dianion + H2O => N-acetylneuraminate + ganglioside GM1 | cytosol | - | II3_RS19475 or II3_RS22565 or II3_RS22875 | -

Subsystem: Sphingolipid metabolism